One subsystem of AGORA2 Escherichia coli O104 H4 str 2009EL 2050, a genome-scale metabolic model of Escherichia coli O104 H4 str 2009EL 2050, version 2.01: 15 reactions and 32 genes.

- ADP + beta-L-Aldose 1-phosphate <=> ADP-aldose + phosphate in the cytosol. ADP:alpha-D-aldose-1-phosphate adenylyltransferase, encoded by WP_001090348.1.
- Amide + H2O <=> R total + Ammonium in the cytosol. Amide hydrolase, encoded by O3M_RS25070 or WP_001298964.1.
- 2,3-bisphosphonato-D-glycerate(5-) + ATP + H+ <=> ADP + Cyclic 2,3-bisphospho-D-glycerate + phosphate in the cytosol. cyclic 2,3-diphosphoglycerate synthase, encoded by WP_001219242.1 or O3M_RS05995.
- L-arginine + Glyceraldehyde 3-phosphate <=> H+ + L-N2-(2-Carboxyethyl)arginine + phosphate in the cytosol. D-Glyceraldehyde 3-phosphate phosphatase, encoded by WP_000357259.1 or O3M_RS03145.
- CO2 + H2O <=> H+ + Bicarbonate in the cytosol. Carboxylic Acid Dissociation (EC 4.2.1.1), encoded by O3M_RS21695 or WP_000658652.1 or O3M_RS20580 or WP_000651599.1.
- Peptidylproline-(Omega=0) <=> Peptidylproline-(Omega=180) in the cytosol. Peptidylproline Cis-Trans-Isomerase (EC 5.2.1.8), encoded by WP_000861334.1 or WP_000969376.1.
- N-Substituted-Aminoacyl-tRNA + H2O => N-Substituted-Amino-Acid + tRNA in the cytosol. Aminoacyl-tRNA Aminoacylhydrolase (EC 3.1.1.29), encoded by O3M_RS25810.
- Peptide-2-[3-Carboxy-3-(Methylammonio)Propyl]-L-Histidine + S-Adenosyl-L-homocysteine + H+ <=> Peptide-2-(3-Carboxy-3-Aminopropyl)-L-Histidine + S-Adenosyl-L-methionine in the cytosol. S-Adenosyl-L-Methionine:2- (3-Carboxy-3-Aminopropyl)-L-Histidine Methyltransferase (EC 2.1.1.98), encoded by WP_000068701.1.
- 2-Hydroxymethylnaphthalene + NAD+ <=> 2-Naphthaldehyde + H+ + NADH in the cytosol. alcohol:NAD+ oxidoreductase, encoded by O3M_RS13535 or O3M_RS00945 or O3M_RS23145 or WP_001386983.1 or WP_000061766.1 or O3M_RS14960 or WP_000737352.1 or O3M_RS25520 or O3M_RS20645 or O3M_RS29620.
- 1-Hydroxymethylnaphthalene + NAD+ <=> 1-Naphthaldehyde + H+ + NADH in the cytosol. alcohol:NAD+ oxidoreductase, encoded by WP_000061766.1 or WP_001386983.1 or O3M_RS23145 or O3M_RS29620 or O3M_RS20645 or O3M_RS25520 or O3M_RS14960 or WP_000737352.1 or O3M_RS13535 or O3M_RS00945.
- NAD+ + Peptide diphthamide <=> H+ + Nicotinamide + Peptide N-(ADP-D-ribosyl)diphthamide in the cytosol. NAD+:peptide-diphthamide N-(ADP-D-ribosyl)transferase, encoded by WP_000477808.1 or O3M_RS22440.
- Primary alcohol + NAD+ <=> Aldehyde + H+ + NADH in the cytosol. primary_alcohol:NAD+ oxidoreductase, encoded by WP_000061766.1 or O3M_RS23145 or WP_001386983.1 or O3M_RS20645 or O3M_RS29620 or WP_000737352.1 or O3M_RS14960 or O3M_RS25520 or O3M_RS13535 or O3M_RS00945.
- [Acetyl-CoA carboxylase] phosphate + H2O <=> [Acetyl-CoA carboxylase] + H+ + phosphate in the cytosol. [Acetyl-CoA carboxylase] phosphate phosphohydrolase, encoded by WP_000057871.1 or WP_000482901.1.
- Hydrogen peroxide + methanol => formaldehyde + 2 H2O in the cytosol. Peroxidase (Multiple Substrates) (EC 1.11.1.21, 1.11.1.6, 1.11.1.7), encoded by (O3M_RS11715 or O3M_RS25145) or (O3M_RS25145 or WP_001199172.1).
- Secondary alcohol + NAD+ <=> H+ + Ketone + NADH in the cytosol. Secondary_alcohol:NAD+ oxidoreductase, encoded by O3M_RS13535 or O3M_RS00945 or WP_000061766.1 or O3M_RS23145 or WP_001386983.1 or O3M_RS20645 or O3M_RS29620 or O3M_RS14960 or WP_000737352.1 or O3M_RS25520.

Subsystem: Miscellaneous